One subsystem of 16bestgem Phytophthora infestans, a genome-scale metabolic model of Phytophthora infestans: 3 reactions and 6 genes.

1. 1-Deoxy-D-xylulose-5-phosphate pyruvate-lyase (carboxylating)
   H+ + pyruvate + D-glyceraldehyde 3-phosphate -> 1-deoxy-D-xylulose 5-phosphate + CO2  (cytosol)
   Genes: PITG_11310T0 and PITG_20507T0

2. Pyridoxine 5-phosphate:oxygen oxidoreductase (deaminating)
   dioxygen + pyridoxine 5'-phosphate -> hydrogen peroxide + pyridoxal 5'-phosphate  (cytosol)
   Genes: (PITG_13980T0) or (PITG_10923T0)

3. 3-O-phospho-L-serine:2-oxoglutarate aminotransferase
   4-phosphooxy-L-threonine + 2-oxoglutarate <-> (3R)-3-hydroxy-2-oxo-4 phosphooxybutanoate + L-glutamate  (cytosol)
   Genes: (PITG_00133T0) or (PITG_00166T0)

Subsystem: pyridoxal 5'-phosphate biosynthesis I